# Metabolic pathways - Roseateles amylovorans (part 8 of 8)
KEGG pathway roi01100
Organism: Roseateles amylovorans (Prokaryotes > Bacteria > Betaproteobacteria > Roseateles)
Derived from the reference map by orthology, which does not show that the pathway is active here.
Only part of this genome's gene assignments is listed here.

[Further reactions]
D-Ornithine <=> 5-Amino-2-oxopentanoic acid. D-Ornithine + 2-Oxo acid <=> 5-Amino-2-oxopentanoic acid + D-Amino acid (R02459, EC 2.6.1.21). Catalysed by D-alanine transaminase: N4261_23785.
Glutathione <=> Cys-Gly. Glutathione + H2O <=> Cys-Gly + L-Glutamate (R00494, EC 3.4.19.13). Catalysed by gamma-glutamyltranspeptidase / glutathione hydrolase: ggt (N4261_14630), N4261_21545.
Cys-Gly <=> Glycine + L-Cysteine. Cys-Gly + H2O <=> L-Cysteine + Glycine (R00899, EC 3.4.11.1, 3.4.11.2). Catalysed by leucyl aminopeptidase: N4261_15225, N4261_25890; aminopeptidase N: pepN (N4261_06805).
Glutathione <=> (5-L-Glutamyl)-L-amino acid. Glutathione + L-Amino acid <=> Cys-Gly + (5-L-Glutamyl)-L-amino acid (R01262, EC 2.3.2.2). Catalysed by gamma-glutamyltranspeptidase / glutathione hydrolase: ggt, N4261_21545.
Glutathione <=> R-S-Glutathione. RX + Glutathione <=> Halide + R-S-Glutathione (R03522, EC 2.5.1.18). Catalysed by glutathione S-transferase: gstA (N4261_00615), N4261_01820, N4261_02380, N4261_03505, N4261_04070, N4261_20640.
R-S-Glutathione <=> R-S-Cysteinylglycine. R-S-Glutathione + H2O <=> R-S-Cysteinylglycine + L-Glutamate (R03916, EC 2.3.2.2). Catalysed by gamma-glutamyltranspeptidase / glutathione hydrolase: ggt, N4261_21545.
R-S-Cysteinylglycine <=> S-Substituted L-cysteine. R-S-Cysteinylglycine + H2O <=> S-Substituted L-cysteine + Glycine (R04951, EC 3.4.11.1, 3.4.11.2). Catalysed by leucyl aminopeptidase: N4261_15225, N4261_25890; aminopeptidase N: pepN.
Glutathione <=> 5-Oxoproline + Cys-Gly. Glutathione <=> Cys-Gly + 5-Oxoproline (R11861, EC 4.3.2.7). Catalysed by glutathione-specific gamma-glutamylcyclotransferase: N4261_10780.
Glutathione disulfide <=> Glutathione. Hydrogen peroxide + 2 Glutathione <=> Glutathione disulfide + 2 H2O (R00274, EC 1.11.1.9). Catalysed by glutathione peroxidase: N4261_01605, N4261_24705.
Glutathione disulfide <=> Glutathione. 2 Glutathione + ROOH <=> Glutathione disulfide + H2O + ROH (R12578, EC 1.11.1.27). Catalysed by glutaredoxin/glutathione-dependent peroxiredoxin: N4261_03065.
Nitroalkane <=> Nitrite. Ethylnitronate + Oxygen + Reduced FMN <=> Acetaldehyde + Nitrite + FMN + H2O (R00025, EC 1.13.12.16). Catalysed by nitronate monooxygenase: N4261_04450, N4261_18995, N4261_24950.
Peptide <=> L-Proline. Peptide + H2O <=> L-Proline + Peptide (R00135, EC 3.4.11.5). Catalysed by proline iminopeptidase: pip (N4261_21100).
(R)-Malate <=> Pyruvate. (R)-Malate + NAD+ <=> Pyruvate + CO2 + NADH + H+ (R00215, EC 1.1.1.83). Catalysed by tartrate dehydrogenase/decarboxylase / D-malate dehydrogenase: N4261_19330.
4-Hydroxy-2-oxoglutarate <=> Glyoxylate. 4-Hydroxy-2-oxoglutarate <=> Pyruvate + Glyoxylate (R00470, EC 4.1.3.42). Catalysed by 2-dehydro-3-deoxyphosphogluconate aldolase / (4S)-4-hydroxy-2-oxoglutarate aldolase: N4261_10790.
L-Asparagine <=> L-Aspartate. L-Asparagine + H2O <=> L-Aspartate + Ammonia (R00485, EC 3.5.1.1). Catalysed by L-asparaginase: N4261_10410; L-asparaginase / beta-aspartyl-peptidase: N4261_15190.
L-Asparagine <=> L-Aspartate. ATP + L-Aspartate + L-Glutamine + H2O <=> AMP + Diphosphate + L-Asparagine + L-Glutamate (R00578, EC 6.3.5.4). Catalysed by asparagine synthase (glutamine-hydrolysing): N4261_09795, N4261_16930.
ITP <=> IMP. ITP + H2O <=> IMP + Diphosphate (R00720, EC 3.6.1.66). Catalysed by XTP/dITP diphosphohydrolase: rdgB.
ITP <=> IDP. ATP + IDP <=> ADP + ITP (R00722, EC 2.7.4.6). Catalysed by nucleoside-diphosphate kinase: ndk.
Ethanol <=> Acetaldehyde. Ethanol + NADP+ <=> Acetaldehyde + NADPH + H+ (R00746, EC 1.1.1.2). Catalysed by alcohol/geraniol dehydrogenase (NADP+): N4261_09640.
Ethanol <=> Acetaldehyde. Ethanol + NAD+ <=> Acetaldehyde + NADH + H+ (R00754, EC 1.1.1.1). Catalysed by S-(hydroxymethyl)glutathione dehydrogenase / alcohol dehydrogenase: N4261_13240; alcohol dehydrogenase, propanol-preferring: N4261_14915.
Mannitol <=> D-Fructose. Mannitol + NAD+ <=> D-Fructose + NADH + H+ (R00868, EC 1.1.1.11). Catalysed by D-arabinitol 4-dehydrogenase: N4261_04040.
D-Ribose <=> D-Ribose 5-phosphate. ATP + D-Ribose <=> ADP + D-Ribose 5-phosphate (R01051, EC 2.7.1.15). Catalysed by ribokinase: N4261_10120.
ADP-ribose <=> D-Ribose 5-phosphate. ADP-ribose + H2O <=> AMP + D-Ribose 5-phosphate (R01054, EC 3.6.1.13, 3.6.1.-). Catalysed by ADP-ribose diphosphatase: N4261_14645.
Butanal <=> Butanoyl-CoA. Butanal + CoA + NAD+ <=> Butanoyl-CoA + NADH + H+ (R01172, EC 1.2.1.10). Catalysed by acetaldehyde dehydrogenase: N4261_21130.
O-Acetyl-L-homoserine <=> L-Homocysteine. O-Acetyl-L-homoserine + Hydrogen sulfide <=> L-Homocysteine + Acetate (R01287, EC 2.5.1.49). Catalysed by O-acetylhomoserine (thiol)-lyase: N4261_17630.
Acyl-[acyl-carrier protein] <=> trans-2,3-Dehydroacyl-[acyl-carrier protein]. Acyl-[acyl-carrier protein] + NADP+ <=> trans-2,3-Dehydroacyl-[acyl-carrier protein] + NADPH + H+ (R01404, EC 1.3.1.10). Catalysed by enoyl-[acyl-carrier protein] reductase I: fabI.
1,4-beta-D-Xylan <=> D-Xylose. D-Xylose + 1,4-beta-D-Xylan <=> 1,4-beta-D-Xylan + H2O (R01433, EC 3.2.1.37). Catalysed by xylan 1,4-beta-xylosidase: N4261_12815.
D-Xylose <=> D-Xylonolactone. D-Xylose + NAD+ <=> D-Xylonolactone + NADH + H+ (R01429, EC 1.1.1.175). Catalysed by D-xylose 1-dehydrogenase: N4261_12720.
D-Xylose <=> D-Xylulose (R01432, EC 5.3.1.5). Catalysed by xylose isomerase: xylA.
Cob(I)alamin <=> Cobamide coenzyme. ATP + Cob(I)alamin <=> Triphosphate + Cobamide coenzyme (R01492, EC 2.5.1.17). Catalysed by cob(I)alamin adenosyltransferase: N4261_00495; cob(I)alamin adenosyltransferase: cobO.
Deoxycytidine <=> dCMP. dCMP + H2O <=> Deoxycytidine + Orthophosphate (R01664, EC 3.1.3.5, 3.1.3.89). Catalysed by 5'-nucleotidase: N4261_05085, N4261_11125; 5'/3'-nucleotidase: surE; 5'-nucleotidase: N4261_12990.
Pyridoxal <=> Pyridoxine. Pyridoxine + NADP+ <=> Pyridoxal + NADPH + H+ (R01708, EC 1.1.1.65). Catalysed by pyridoxine 4-dehydrogenase: N4261_25230.
Pyridoxal <=> Pyridoxamine. Pyridoxamine + H2O + Oxygen <=> Pyridoxal + Ammonia + Hydrogen peroxide (R01710, EC 1.4.3.5). Catalysed by pyridoxamine 5'-phosphate oxidase: pdxH.
Pyridoxal <=> Pyridoxine. Pyridoxine + Oxygen <=> Pyridoxal + Hydrogen peroxide (R01711, EC 1.4.3.5). Catalysed by pyridoxamine 5'-phosphate oxidase: pdxH.
(R)-S-Lactoylglutathione <=> (R)-Lactate. (R)-S-Lactoylglutathione + H2O <=> Glutathione + (R)-Lactate (R01736, EC 3.1.2.6). Catalysed by hydroxyacylglutathione hydrolase: gloB (N4261_18485), N4261_25435.
2-Keto-D-gluconic acid <=> D-Gluconic acid. D-Gluconic acid + NADP+ <=> 2-Keto-D-gluconic acid + NADPH + H+ (R01739, EC 1.1.1.215). Catalysed by glyoxylate/hydroxypyruvate/2-ketogluconate reductase: N4261_06025.
O-Acetyl-L-homoserine <=> L-Homoserine. Acetyl-CoA + L-Homoserine <=> CoA + O-Acetyl-L-homoserine (R01776, EC 2.3.1.31). Catalysed by homoserine O-acetyltransferase/O-succinyltransferase: N4261_24635.
D-Glucosamine <=> D-Glucosamine 6-phosphate. ATP + D-Glucosamine <=> ADP + D-Glucosamine 6-phosphate (R01961, EC 2.7.1.8). Catalysed by glucosamine kinase: N4261_02870.
O-Acetyl-L-homoserine <=> L-Homocysteine. O-Acetyl-L-homoserine + Thiosulfate + Thioredoxin + H+ <=> L-Homocysteine + Sulfite + Thioredoxin disulfide + Acetate (R02026). Catalysed by O-acetylhomoserine (thiol)-lyase: N4261_17630.
Arachidonate <=> Phosphatidylcholine. Phosphatidylcholine + H2O <=> 1-Acyl-sn-glycero-3-phosphocholine + Arachidonate (R01317, EC 3.1.1.4). Catalysed by phospholipase A1/A2: N4261_01765.
Nicotinamide-beta-riboside <=> Nicotinamide. Nicotinamide-beta-riboside + Orthophosphate <=> Nicotinamide + alpha-D-Ribose 1-phosphate (R02294, EC 2.4.2.1). Catalysed by purine-nucleoside phosphorylase: N4261_16505.
Nicotinamide-beta-riboside <=> Nicotinamide D-ribonucleotide. Nicotinamide D-ribonucleotide + H2O <=> Nicotinamide-beta-riboside + Orthophosphate (R02323, EC 3.1.3.5). Catalysed by 5'-nucleotidase: N4261_05085, N4261_11125; 5'/3'-nucleotidase: surE.
Nicotinamide D-ribonucleotide <=> NAD+. ATP + Nicotinamide D-ribonucleotide <=> Diphosphate + NAD+ (R00137, EC 2.7.7.1). Catalysed by bifunctional NMN adenylyltransferase/nudix hydrolase: N4261_05615.
Nicotinamide D-ribonucleotide <=> Nicotinate D-ribonucleotide. Nicotinamide D-ribonucleotide + H2O <=> Nicotinate D-ribonucleotide + Ammonia (R02322, EC 3.5.1.42). Catalysed by nicotinamide-nucleotide amidase: N4261_24535.
Deoxycytidine <=> Deoxyuridine. Deoxycytidine + H2O <=> Deoxyuridine + Ammonia (R02485, EC 3.5.4.5). Catalysed by cytidine deaminase: N4261_16510.
Deoxyuridine <=> dUMP. ATP + Deoxyuridine <=> ADP + dUMP (R02099, EC 2.7.1.21). Catalysed by thymidine kinase: N4261_03200.
Deoxyuridine <=> dUMP. dUMP + H2O <=> Deoxyuridine + Orthophosphate (R02102, EC 3.1.3.5, 3.1.3.89). Catalysed by 5'-nucleotidase: N4261_05085, N4261_11125; 5'/3'-nucleotidase: surE; 5'-nucleotidase: N4261_12990.
Deoxyuridine <=> Uracil. Deoxyuridine + Orthophosphate <=> Uracil + 2-Deoxy-D-ribose 1-phosphate (R02484, EC 2.4.2.4, 2.4.2.1). Catalysed by thymidine phosphorylase: deoA; purine-nucleoside phosphorylase: N4261_16505.
(R)-S-Lactoylglutathione <=> Methylglyoxal. (R)-S-Lactoylglutathione <=> Glutathione + Methylglyoxal (R02530, EC 4.4.1.5). Catalysed by lactoylglutathione lyase: N4261_10255, N4261_24430.
beta-D-Fructose 6-phosphate <=> alpha-D-Glucose 6-phosphate. alpha-D-Glucose 6-phosphate <=> beta-D-Fructose 6-phosphate (R02740, EC 5.3.1.9). Catalysed by glucose-6-phosphate isomerase: pgi.
2-Deoxy-D-ribose 5-phosphate <=> D-Glyceraldehyde 3-phosphate. 2-Deoxy-D-ribose 5-phosphate <=> D-Glyceraldehyde 3-phosphate + Acetaldehyde (R01066, EC 4.1.2.4). Catalysed by deoxyribose-phosphate aldolase: deoC (N4261_16500).
2-Deoxy-D-ribose 5-phosphate <=> Deoxyribose. 2-Deoxy-D-ribose 5-phosphate + ADP <=> Deoxyribose + ATP (R02750, EC 2.7.1.15). Catalysed by ribokinase: N4261_10120.
3-Oxoacyl-[acyl-carrier protein] <=> (3R)-3-Hydroxyacyl-[acyl-carrier protein]. (3R)-3-Hydroxyacyl-[acyl-carrier protein] + NADP+ <=> 3-Oxoacyl-[acyl-carrier protein] + NADPH + H+ (R02767, EC 1.1.1.100). Catalysed by 3-oxoacyl-[acyl-carrier protein] reductase: N4261_11525, N4261_12220, N4261_13515, fabG.
(3R)-3-Hydroxyacyl-[acyl-carrier protein] <=> trans-2,3-Dehydroacyl-[acyl-carrier protein]. (3R)-3-Hydroxyacyl-[acyl-carrier protein] <=> trans-2,3-Dehydroacyl-[acyl-carrier protein] + H2O (R10208, EC 4.2.1.59). Catalysed by 3-hydroxyacyl-[acyl-carrier-protein] dehydratase: fabZ.
UDP-N-acetylmuramoyl-L-alanyl-gamma-D-glutamyl-L-lysine <=> UDPMurNAc(oyl-L-Ala-D-gamma-Glu-L-Lys-D-Ala-D-Ala). ATP + UDP-N-acetylmuramoyl-L-alanyl-gamma-D-glutamyl-L-lysine + D-Alanyl-D-alanine <=> ADP + Orthophosphate + UDPMurNAc(oyl-L-Ala-D-gamma-Glu-L-Lys-D-Ala-D-Ala) (R04573, EC 6.3.2.10). Catalysed by UDP-N-acetylmuramoyl-tripeptide--D-alanyl-D-alanine ligase: murF.
UDPMurNAc(oyl-L-Ala-D-gamma-Glu-L-Lys-D-Ala-D-Ala) <=> MurAc(oyl-L-Ala-D-gamma-Glu-L-Lys-D-Ala-D-Ala)-diphospho-undecaprenol. UDPMurNAc(oyl-L-Ala-D-gamma-Glu-L-Lys-D-Ala-D-Ala) + di-trans,poly-cis-Undecaprenyl phosphate <=> UMP + MurAc(oyl-L-Ala-D-gamma-Glu-L-Lys-D-Ala-D-Ala)-diphospho-undecaprenol (R05629, EC 2.7.8.13). Catalysed by phospho-N-acetylmuramoyl-pentapeptide-transferase: mraY.
MurAc(oyl-L-Ala-D-gamma-Glu-L-Lys-D-Ala-D-Ala)-diphospho-undecaprenol <=> Undecaprenyl-diphospho-N-acetylmuramoyl-(N-acetylglucosamine)-L-alanyl-gamma-D-glutamyl-L-lysyl-D-alanyl-D-alanine. MurAc(oyl-L-Ala-D-gamma-Glu-L-Lys-D-Ala-D-Ala)-diphospho-undecaprenol + UDP-N-acetyl-alpha-D-glucosamine <=> Undecaprenyl-diphospho-N-acetylmuramoyl-(N-acetylglucosamine)-L-alanyl-gamma-D-glutamyl-L-lysyl-D-alanyl-D-alanine + UDP (R05662, EC 2.4.1.227). Catalysed by UDP-N-acetylglucosamine--N-acetylmuramyl-(pentapeptide) pyrophosphoryl-undecaprenol N-acetylglucosamine transferase: murG.
XTP <=> Xanthosine 5'-phosphate. XTP + H2O <=> Xanthosine 5'-phosphate + Diphosphate (R02720, EC 3.6.1.66). Catalysed by XTP/dITP diphosphohydrolase: rdgB.
Pantetheine <=> Pantetheine 4'-phosphate. ATP + Pantetheine <=> ADP + Pantetheine 4'-phosphate (R02971, EC 2.7.1.33). Catalysed by type III pantothenate kinase: N4261_23375.
UDP-N-acetylmuramoyl-L-alanine <=> UDP-N-acetylmuramate. ATP + UDP-N-acetylmuramate + L-Alanine <=> ADP + Orthophosphate + UDP-N-acetylmuramoyl-L-alanine (R03193, EC 6.3.2.8). Catalysed by UDP-N-acetylmuramate--alanine ligase: murC (N4261_20200).
2-Carboxy-2,5-dihydro-5-oxofuran-2-acetate <=> 2-Oxo-2,3-dihydrofuran-5-acetate. 2-Carboxy-2,5-dihydro-5-oxofuran-2-acetate <=> 2-Oxo-2,3-dihydrofuran-5-acetate + CO2 (R03470, EC 4.1.1.44). Catalysed by 4-carboxymuconolactone decarboxylase: N4261_18125.
2',3'-Cyclic AMP <=> 3'-AMP. 2',3'-Cyclic AMP + H2O <=> 3'-AMP (R03537, EC 3.1.4.16). Catalysed by 2',3'-cyclic-nucleotide 2'-phosphodiesterase / 3'-nucleotidase: N4261_09970.
3'-AMP <=> Adenosine. 3'-AMP + H2O <=> Adenosine + Orthophosphate (R01562, EC 3.1.3.6). Catalysed by 2',3'-cyclic-nucleotide 2'-phosphodiesterase / 3'-nucleotidase: N4261_09970; 5'/3'-nucleotidase: surE.
2',3'-Cyclic UMP <=> 3'-UMP. 2',3'-Cyclic UMP + H2O <=> 3'-UMP (R03538, EC 3.1.4.16). Catalysed by 2',3'-cyclic-nucleotide 2'-phosphodiesterase / 3'-nucleotidase: N4261_09970.
3'-UMP <=> Uridine. 3'-UMP + H2O <=> Uridine + Orthophosphate (R01877, EC 3.1.3.6). Catalysed by 2',3'-cyclic-nucleotide 2'-phosphodiesterase / 3'-nucleotidase: N4261_09970; 5'/3'-nucleotidase: surE.
Cyanate <=> Carbamate. Cyanate + H+ + HCO3- <=> CO2 + Carbamate (R03546, EC 4.2.1.104). Catalysed by cyanate lyase: cynS (N4261_04205).
Carbamate <=> Carbamoyl phosphate. ATP + Carbamate <=> ADP + Carbamoyl phosphate (R01395, EC 6.3.5.5). Catalysed by carbamoyl-phosphate synthase large subunit: carB; carbamoyl-phosphate synthase small subunit: carA.
Hydrogen selenide <=> Selenophosphoric acid. ATP + Hydrogen selenide + H2O <=> AMP + Selenophosphoric acid + Orthophosphate (R03595, EC 2.7.9.3). Catalysed by selenide, water dikinase: selD (N4261_03180).
Selenophosphoric acid <=> L-Selenocysteinyl-tRNA(Sec). L-Seryl-tRNA(Sec) + Selenophosphoric acid <=> L-Selenocysteinyl-tRNA(Sec) + Orthophosphate (R08219, EC 2.9.1.1). Catalysed by L-seryl-tRNA(Ser) seleniumtransferase: selA (N4261_08510).
Linoleate <=> Phosphatidylcholine. Phosphatidylcholine + H2O <=> 1-Acyl-sn-glycero-3-phosphocholine + Linoleate (R07064, EC 3.1.1.4). Catalysed by phospholipase A1/A2: N4261_01765.
Glutaminyl-tRNA <=> L-Glutamine. ATP + L-Glutamine + tRNA(Gln) <=> AMP + Diphosphate + Glutaminyl-tRNA (R03652, EC 6.1.1.18). Catalysed by glutaminyl-tRNA synthetase: N4261_08375.
Phylloquinone <=> Phylloquinol. Phylloquinone + NADH + H+ <=> Phylloquinol + NAD+ (R03816, EC 1.6.5.2). Catalysed by NAD(P)H dehydrogenase (quinone): N4261_06705.
Glutaminyl-tRNA <=> L-Glutamyl-tRNA(Gln). Glutaminyl-tRNA + L-Glutamate + Orthophosphate + ADP <=> L-Glutamyl-tRNA(Gln) + L-Glutamine + ATP + H2O (R03905, EC 6.3.5.7). Catalysed by aspartyl-tRNA(Asn)/glutamyl-tRNA(Gln) amidotransferase subunit A: N4261_18785, gatA (N4261_25195); aspartyl-tRNA(Asn)/glutamyl-tRNA(Gln) amidotransferase subunit B: gatB (N4261_25200); aspartyl-tRNA(Asn)/glutamyl-tRNA(Gln) amidotransferase subunit C: gatC (N4261_25190).
2',3'-Cyclic CMP <=> 3'-CMP. 2',3'-Cyclic CMP + H2O <=> 3'-CMP (R03929, EC 3.1.4.16). Catalysed by 2',3'-cyclic-nucleotide 2'-phosphodiesterase / 3'-nucleotidase: N4261_09970.
3'-CMP <=> Cytidine. 3'-CMP + H2O <=> Cytidine + Orthophosphate (R02370, EC 3.1.3.6). Catalysed by 2',3'-cyclic-nucleotide 2'-phosphodiesterase / 3'-nucleotidase: N4261_09970; 5'/3'-nucleotidase: surE.
3-Hydroxyisovaleryl-CoA <=> 3-Methylcrotonyl-CoA. 3-Hydroxyisovaleryl-CoA <=> 3-Methylcrotonyl-CoA + H2O (R04137, EC 4.2.1.17). Catalysed by enoyl-CoA hydratase: N4261_22165.
(2S,3S)-3-Hydroxy-2-methylbutanoyl-CoA <=> 2-Methylbut-2-enoyl-CoA. (2S,3S)-3-Hydroxy-2-methylbutanoyl-CoA <=> 2-Methylbut-2-enoyl-CoA + H2O (R04204, EC 4.2.1.17). Catalysed by enoyl-CoA hydratase: N4261_22165.
2-Methylbut-2-enoyl-CoA <=> (S)-2-Methylbutanoyl-CoA. (S)-2-Methylbutanoyl-CoA + Acceptor <=> 2-Methylbut-2-enoyl-CoA + Reduced acceptor (R03172, EC 1.3.8.1, 1.3.8.7). Catalysed by butyryl-CoA dehydrogenase: N4261_04840; acyl-CoA dehydrogenase: N4261_25980.
O-1-Alk-1-enyl-2-acyl-sn-glycero-3-phosphoethanolamine <=> 1-Alkenyl-2-acylglycerol. O-1-Alk-1-enyl-2-acyl-sn-glycero-3-phosphoethanolamine + H2O <=> 1-Alkenyl-2-acylglycerol + Ethanolamine phosphate (R07381, EC 3.1.4.3). Catalysed by phospholipase C: N4261_25300.
3-(3-Hydroxyphenyl)propanoic acid <=> 3-(2,3-Dihydroxyphenyl)propanoate. 3-(3-Hydroxyphenyl)propanoic acid + Oxygen + NADH + H+ <=> 3-(2,3-Dihydroxyphenyl)propanoate + H2O + NAD+ (R06786, EC 1.14.13.127). Catalysed by 3-(3-hydroxy-phenyl)propionate hydroxylase: N4261_19790.
Se-Methyl-L-selenocysteine <=> Methaneselenol. Se-Methyl-L-selenocysteine + H2O <=> Pyruvate + Ammonia + Methaneselenol (R09366, EC 4.4.1.1). Catalysed by cystathionine gamma-lyase: N4261_00280.
L-Selenocystathionine <=> Selenohomocysteine. L-Selenocystathionine + H2O <=> Selenohomocysteine + Ammonia + Pyruvate (R04941, EC 4.4.1.13). Catalysed by cysteine-S-conjugate beta-lyase: N4261_09005.
Selenohomocysteine <=> L-Selenomethionine. Selenohomocysteine + 5-Methyltetrahydropteroyltri-L-glutamate <=> L-Selenomethionine + Tetrahydropteroyltri-L-glutamate (R09365, EC 2.1.1.13). Catalysed by 5-methyltetrahydrofolate--homocysteine methyltransferase: N4261_02165, metH.
L-Selenomethionine <=> Methaneselenol. L-Selenomethionine + H2O <=> Methaneselenol + Ammonia + 2-Oxobutanoate (R04770, EC 4.4.1.1). Catalysed by cystathionine gamma-lyase: N4261_00280.
L-Selenomethionine <=> Selenomethionyl-tRNA(Met). ATP + L-Selenomethionine + tRNA(Met) <=> AMP + Diphosphate + Selenomethionyl-tRNA(Met) (R04773, EC 6.1.1.10). Catalysed by methionyl-tRNA synthetase: metG (N4261_08220).
2',3'-Cyclic GMP <=> Guanosine 3'-phosphate. 2',3'-Cyclic GMP + H2O <=> Guanosine 3'-phosphate (R05135, EC 3.1.4.16). Catalysed by 2',3'-cyclic-nucleotide 2'-phosphodiesterase / 3'-nucleotidase: N4261_09970.
Guanosine 3'-phosphate <=> Guanosine. Guanosine 3'-phosphate + H2O <=> Guanosine + Orthophosphate (R02148, EC 3.1.3.6). Catalysed by 2',3'-cyclic-nucleotide 2'-phosphodiesterase / 3'-nucleotidase: N4261_09970; 5'/3'-nucleotidase: surE.
trans-3-Chloroallyl aldehyde <=> trans-3-Chloro-2-propene-1-ol. trans-3-Chloro-2-propene-1-ol + NAD+ <=> trans-3-Chloroallyl aldehyde + NADH + H+ (R05233, EC 1.1.1.1). Catalysed by S-(hydroxymethyl)glutathione dehydrogenase / alcohol dehydrogenase: N4261_13240; alcohol dehydrogenase, propanol-preferring: N4261_14915.
cis-3-Chloroallyl aldehyde <=> cis-3-Chloro-2-propene-1-ol. cis-3-Chloro-2-propene-1-ol + NAD+ <=> cis-3-Chloroallyl aldehyde + NADH + H+ (R05234, EC 1.1.1.1). Catalysed by S-(hydroxymethyl)glutathione dehydrogenase / alcohol dehydrogenase: N4261_13240; alcohol dehydrogenase, propanol-preferring: N4261_14915.
Chloroacetic acid <=> Glycolate. Chloroacetic acid + H2O <=> Glycolate + Hydrochloric acid (R05287, EC 3.8.1.3). Catalysed by haloacetate dehalogenase: N4261_04710.
cis-2-Chloro-4-carboxymethylenebut-2-en-1,4-olide <=> 2-Chloromaleylacetate. cis-2-Chloro-4-carboxymethylenebut-2-en-1,4-olide + H2O <=> 2-Chloromaleylacetate (R05511, EC 3.1.1.45). Catalysed by carboxymethylenebutenolidase: N4261_07070.
D-Arabitol <=> D-Xylulose. D-Arabitol + NAD+ <=> D-Xylulose + NADH + H+ (R05604, EC 1.1.1.11). Catalysed by D-arabinitol 4-dehydrogenase: N4261_04040.
D-Galactarate <=> 5-Dehydro-4-deoxy-D-glucarate. D-Galactarate <=> 5-Dehydro-4-deoxy-D-glucarate + H2O (R05608, EC 4.2.1.42). Catalysed by galactarate dehydratase: garD (N4261_04395).
Cobalt-precorrin 3 <=> Cobalt-precorrin 4. Cobalt-precorrin 3 + S-Adenosyl-L-methionine <=> Cobalt-precorrin 4 + S-Adenosyl-L-homocysteine (R05809, EC 2.1.1.131). Catalysed by precorrin-3B C17-methyltransferase / cobalt-factor III methyltransferase: cobJ.
L-Allothreonine <=> Glycine. L-Allothreonine <=> Glycine + Acetaldehyde (R06171, EC 4.1.2.48). Catalysed by threonine aldolase: ltaE.
(R,R)-Tartaric acid <=> 2-Hydroxy-3-oxosuccinate. (R,R)-Tartaric acid + NAD+ <=> 2-Hydroxy-3-oxosuccinate + NADH + H+ (R06180, EC 1.1.1.93). Catalysed by tartrate dehydrogenase/decarboxylase / D-malate dehydrogenase: N4261_19330.
1-(1-Alkenyl)-sn-glycero-3-phosphoethanolamine <=> O-1-Alk-1-enyl-2-acyl-sn-glycero-3-phosphoethanolamine. O-1-Alk-1-enyl-2-acyl-sn-glycero-3-phosphoethanolamine + H2O <=> 1-(1-Alkenyl)-sn-glycero-3-phosphoethanolamine + Carboxylate (R07379, EC 3.1.1.4). Catalysed by phospholipase A1/A2: N4261_01765.
4-Fluoromuconolactone <=> 2-Maleylacetate. 4-Fluoromuconolactone + H2O <=> 2-Maleylacetate + Hydrofluoric acid (R08121, EC 3.1.1.45). Catalysed by carboxymethylenebutenolidase: N4261_07070.
Chlorophyll b <=> Chlorophyllide b. Chlorophyllide b + Phytyl diphosphate <=> Chlorophyll b + Diphosphate (R09067, EC 2.5.1.62). Catalysed by chlorophyll/bacteriochlorophyll a synthase: chlG.
Linamarin <=> Acetone cyanohydrin. Linamarin + H2O <=> Acetone cyanohydrin + beta-D-Glucose (R10040, EC 3.2.1.21). Catalysed by beta-glucosidase: N4261_12880, N4261_13140, N4261_24500.
(S)-2-Aminobutanoate <=> 2-Oxobutanoate. (S)-2-Aminobutanoate + 2-Oxoglutarate <=> 2-Oxobutanoate + L-Glutamate (R10991, EC 2.6.1.42). Catalysed by branched-chain amino acid aminotransferase: N4261_01545.
(S)-2-Aminobutanoate <=> gamma-L-Glutamyl-L-2-aminobutyrate. ATP + L-Glutamate + (S)-2-Aminobutanoate <=> ADP + Orthophosphate + gamma-L-Glutamyl-L-2-aminobutyrate (R10993, EC 6.3.2.2). Catalysed by glutamate---cysteine ligase: gshA.
gamma-L-Glutamyl-L-2-aminobutyrate <=> Ophthalmate. ATP + gamma-L-Glutamyl-L-2-aminobutyrate + Glycine <=> ADP + Orthophosphate + Ophthalmate (R10994, EC 6.3.2.3). Catalysed by glutathione synthase: gshB.
H. pylori KDO2-lipid IVA <=> Stearoyl-KDO2-lipid IVA. Octadecanoyl-[acyl-carrier protein] + H. pylori KDO2-lipid IVA <=> Stearoyl-KDO2-lipid IVA + Acyl-carrier protein (R12193, EC 2.3.1.-). Catalysed by Kdo2-lipid IVA lauroyltransferase/acyltransferase: N4261_03615.
Acyl-[acyl-carrier protein] <=> Acyl phosphate. Acyl-[acyl-carrier protein] + Orthophosphate <=> Acyl phosphate + Acyl-carrier protein (R12240, EC 2.3.1.274). Catalysed by phosphate acyltransferase: plsX (N4261_21920).
Daidzin <=> Daidzein. Daidzin + H2O <=> Daidzein + beta-D-Glucose (R13051, EC 3.2.1.21). Catalysed by beta-glucosidase: N4261_12880, N4261_13140, N4261_24500.
2-Aminoethylphosphonate <=> Phosphonoacetaldehyde. 2-Aminoethylphosphonate + Oxygen + H2O <=> Phosphonoacetaldehyde + Ammonia + Hydrogen peroxide (R13389, EC 1.5.3.27). Catalysed by 2-(methylaminoethyl)phosphonate oxidase: N4261_13315.
Acyl-[acyl-carrier protein] + Malonyl-[acyl-carrier protein] <=> 3-Oxoacyl-[acyl-carrier protein] + CO2 + Acyl-carrier protein (R02768, EC 2.3.1.179, 2.3.1.41). Catalysed by 3-oxoacyl-[acyl-carrier-protein] synthase I: N4261_12590; 3-oxoacyl-[acyl-carrier-protein] synthase II: fabF.

[Other genes on the map]
N4261_08750: cbb3-type cytochrome c oxidase subunit I [K00404; EC 7.1.1.9]
ccoN (N4261_09280): cytochrome-c oxidase, cbb3-type subunit I [K00404; EC 7.1.1.9]
ccoO (N4261_09285): cytochrome-c oxidase, cbb3-type subunit II [K00405]
ccoP (N4261_09295): cytochrome c oxidase cbb3-type subunit III [K00406]
petA (N4261_07485): ubiquinol-cytochrome c reductase iron-sulfur subunit [K00411; EC 7.1.1.8]
N4261_11240: fatty acid desaturase [K00507; EC 1.14.19.1]
atpB (N4261_02400): F0F1 ATP synthase subunit A [K02108]
atpE (N4261_02405): F-type H+-transporting ATPase subunit c [K02110]
atpA (N4261_02420): F0F1 ATP synthase subunit alpha [K02111; EC 7.1.2.2, 7.2.2.1]
atpD (N4261_02430): F0F1 ATP synthase subunit beta [K02112; EC 7.1.2.2, 7.2.2.1]
N4261_02435: F0F1 ATP synthase subunit epsilon [K02114]
atpG (N4261_02425): F-type H+-transporting ATPase subunit gamma [K02115]
ctaD (N4261_22265): cytochrome c oxidase subunit I [K02274; EC 7.1.1.9]
coxB (N4261_13015): cytochrome c oxidase subunit II [K02275; EC 7.1.1.9]
coxB (N4261_22270): cytochrome c oxidase subunit II [K02275; EC 7.1.1.9]
N4261_22245: cytochrome c oxidase subunit 3 [K02276; EC 7.1.1.9]
cyoC (N4261_20485): cytochrome o ubiquinol oxidase subunit III [K02299]
cyoD (N4261_20480): cytochrome o ubiquinol oxidase subunit IV [K02300]
N4261_20235: penicillin-binding protein 2 [K03587; EC 3.4.16.4]
N4261_22545: transglycosylase domain-containing protein [K03814; EC 2.4.99.28]
N4261_01850: NAD(P)\/FAD-dependent oxidoreductase [K03885; EC 1.6.5.9]
N4261_05215: penicillin-binding protein 1A [K05366; EC 2.4.99.28, 3.4.16.4]
N4261_16320: PBP1A family penicillin-binding protein [K05366; EC 2.4.99.28, 3.4.16.4]
N4261_07630: transglycosylase domain-containing protein [K05367; EC 2.4.99.28]
mrdA (N4261_25170): penicillin-binding protein 2 [K05515; EC 3.4.16.4]
N4261_23790: D-alanyl-D-alanine carboxypeptidase [K07258; EC 3.4.16.4]
N4261_14185: lysine N(6)-hydroxylase\/L-ornithine N(5)-oxygenase family protein [K10531; EC 1.14.13.195, 1.14.13.196]
N4261_13010: cbb3-type cytochrome c oxidase subunit I [K15408; EC 7.1.1.9]
N4261_15910: AGE family epimerase\/isomerase [K29027; EC 5.3.1.7]

[Modules complete in this genome]
Valine/isoleucine biosynthesis, pyruvate => valine / 2-oxobutanoate => isoleucine (M00019)
Serine biosynthesis, glycerate-3P => serine (M00020)
Cysteine biosynthesis, serine => cysteine (M00021)
Shikimate pathway, phosphoenolpyruvate + erythrose-4P => chorismate (M00022)
Tryptophan biosynthesis, chorismate => tryptophan (M00023)
Phenylalanine biosynthesis, chorismate => phenylpyruvate => phenylalanine (M00024)
Tyrosine biosynthesis, chorismate => HPP => tyrosine (M00025)
Histidine biosynthesis, PRPP => histidine (M00026)
Ornithine biosynthesis, glutamate => ornithine (M00028)
Methionine degradation (M00035)
De novo purine biosynthesis, PRPP + glutamine => IMP (M00048)
Adenine ribonucleotide biosynthesis, IMP => ADP,ATP (M00049)
Guanine ribonucleotide biosynthesis, IMP => GDP,GTP (M00050)
Pyrimidine ribonucleotide biosynthesis, UMP => UDP/UTP,CDP/CTP (M00052)
Deoxyribonucleotide biosynthesis, ADP/GDP/CDP/UDP => dATP/dGTP/dCTP/dUTP (M00053)
beta-Oxidation, acyl-CoA synthesis (M00086)
CMP-KDO biosynthesis, ribulose-5P => CMP-KDO (M00063)
Cysteine biosynthesis, homocysteine + serine => cysteine (M00338)
Tyrosine degradation, tyrosine => homogentisate (M00044)
Histidine degradation, histidine => N-formiminoglutamate => glutamate (M00045)
NADH:quinone oxidoreductase, prokaryotes (M00144)
Succinate dehydrogenase, prokaryotes (M00149)
Citrate cycle, first carbon oxidation, oxaloacetate => 2-oxoglutarate (M00010)
Citrate cycle, second carbon oxidation, 2-oxoglutarate => oxaloacetate (M00011)
Glyoxylate cycle (M00012)
Glycolysis, core module involving three-carbon compounds (M00002)
Gluconeogenesis, oxaloacetate => fructose-6P (M00003)
PRPP biosynthesis, ribose-5P => PRPP (M00005)
Glutathione biosynthesis, glutamate => glutathione (M00118)
Pentose phosphate pathway, non-oxidative phase, fructose-6P => ribose-5P (M00007)
Citrate cycle (TCA cycle, Krebs cycle) (M00009)
Proline biosynthesis, glutamate => proline (M00015)
Lysine biosynthesis, succinyl-DAP pathway, aspartate => lysine (M00016)
Threonine biosynthesis, aspartate => homoserine => threonine (M00018)
Coenzyme A biosynthesis, pantothenate => CoA (M00120)
Biotin biosynthesis, pimeloyl-ACP/CoA => biotin (M00123)
Lycopene biosynthesis, geranylgeranyl-PP => lycopene (M00097)
Assimilatory sulfate reduction, sulfate => H2S (M00176)
Cytochrome bc1 complex respiratory unit (M00151)
Cytochrome c oxidase, prokaryotes (M00155)
UDP-Glc biosynthesis, Glc => UDP-Glc (M00549)
Glycine cleavage system (M00621)
Galactose degradation, Leloir pathway, galactose => alpha-D-glucose-1P (M00632)
Cytochrome o ubiquinol oxidase (M00417)
UDP-Gal biosynthesis, Gal => UDP-Gal (M00554)
Isoleucine biosynthesis, threonine => 2-oxobutanoate => isoleucine (M00570)
F-type ATPase, prokaryotes and chloroplasts (M00157)
Phosphate acetyltransferase-acetate kinase pathway, acetyl-CoA => acetate (M00579)
Leucine biosynthesis, 2-oxoisovalerate => 2-oxoisocaproate (M00432)
Fatty acid biosynthesis, initiation (M00082)
Fatty acid biosynthesis, elongation (M00083)
CAM (Crassulacean acid metabolism), dark (M00168)
Pyruvate oxidation, pyruvate => acetyl-CoA (M00307)
beta-Oxidation (M00087)
Phosphatidylethanolamine (PE) biosynthesis, PA => PS => PE (M00093)
Arginine biosynthesis, ornithine => arginine (M00844)
dTDP-L-Rha biosynthesis, Glc-1P => dTDP-L-Rha (M00793)
Lipoic acid biosynthesis, plants and bacteria, octanoyl-ACP => dihydrolipoyl-E2/H (M00881)
Molybdenum cofactor biosynthesis, GTP => molybdenum cofactor (M00880)
Pyrimidine deoxyribonucleotide biosynthesis, UDP => dTTP (M00938)
Guanine ribonucleotide degradation, GMP => Urate (M00959)
UDP-GlcNAc biosynthesis, prokaryotes, Fru-6P => UDP-GlcNAc (M00909)
Adenine ribonucleotide degradation, AMP => Urate (M00958)
UDP-MurNAc biosynthesis, Fru-6P => UDP-MurNAc (M00995)
PreQ1 biosynthesis, GTP => 7-Aminomethyl-7-deazaguanine (M00988)
Spirilloxanthin biosynthesis, bacteria, lycopene => spirilloxanthin (M01039)
UDP-GlcA/GalA biosynthesis, UDP-Glc => UDP-GlcA => UDP-GalA (M00999)
UDP-MurNAc biosynthesis, anhMurNAc => UDP-MurNAc (M00996)
UDP-Galf biosynthesis, UDP-Glc => UDP-Galf (M01004)
GDP-Man biosynthesis, Fru-6P => GDP-Man (M01000)

[Related pathways]
Glycolysis / Gluconeogenesis; Citrate cycle (TCA cycle); Pentose phosphate pathway; Pentose and glucuronate interconversions; Fructose and mannose metabolism; Galactose metabolism; Ascorbate and aldarate metabolism; Fatty acid biosynthesis; Fatty acid degradation; Ubiquinone and other terpenoid-quinone biosynthesis; Oxidative phosphorylation; Arginine biosynthesis; Purine metabolism; Pyrimidine metabolism; Alanine, aspartate and glutamate metabolism; Glycine, serine and threonine metabolism; Monobactam biosynthesis; Cysteine and methionine metabolism; Valine, leucine and isoleucine degradation; Valine, leucine and isoleucine biosynthesis; Lysine biosynthesis; Lysine degradation; Arginine and proline metabolism; Carbapenem biosynthesis; Histidine metabolism; Tyrosine metabolism; Phenylalanine metabolism; Chlorocyclohexane and chlorobenzene degradation; Benzoate degradation; Fluorobenzoate degradation; Tryptophan metabolism; Phenylalanine, tyrosine and tryptophan biosynthesis; Novobiocin biosynthesis; beta-Alanine metabolism; Taurine and hypotaurine metabolism; Phosphonate and phosphinate metabolism; Selenocompound metabolism; Cyanoamino acid metabolism; D-Amino acid metabolism; Glutathione metabolism; Starch and sucrose metabolism; Amino sugar and nucleotide sugar metabolism; Streptomycin biosynthesis; Polyketide sugar unit biosynthesis; Acarbose and validamycin biosynthesis; Lipopolysaccharide biosynthesis; O-Antigen nucleotide sugar biosynthesis; Exopolysaccharide biosynthesis; Peptidoglycan biosynthesis; Teichoic acid biosynthesis; Glycerolipid metabolism; Inositol phosphate metabolism; Glycerophospholipid metabolism; Ether lipid metabolism; alpha-Linolenic acid metabolism; Sphingolipid metabolism; Pyruvate metabolism; Dioxin degradation; Xylene degradation; Toluene degradation; Chloroalkane and chloroalkene degradation; Naphthalene degradation; Aminobenzoate degradation; Glyoxylate and dicarboxylate metabolism; Nitrotoluene degradation; Propanoate metabolism; Styrene degradation; Butanoate metabolism; C5-Branched dibasic acid metabolism; One carbon pool by folate; Methane metabolism; Thiamine metabolism; Riboflavin metabolism; Vitamin B6 metabolism; Nicotinate and nicotinamide metabolism; Pantothenate and CoA biosynthesis; Biotin metabolism; Lipoic acid metabolism; Folate biosynthesis; Porphyrin metabolism; Terpenoid backbone biosynthesis; Carotenoid biosynthesis; Pinene, camphor and geraniol degradation; Nitrogen metabolism; Sulfur metabolism; Caprolactam degradation; Degradation of flavonoids; Biosynthesis of various plant secondary metabolites; Biosynthesis of unsaturated fatty acids; Biosynthesis of ansamycins
